One subsystem of lys_ana (SBRG/MetPath), a genome-scale metabolic model of Escherichia coli str. K-12 substr. MG1655: 8 reactions and 10 genes.

reaction | equation | compartment | EC | gene rule | PMID
Isocitrate lyase | Isocitrate → Glyoxylate + Succinate | cytosol | 4.1.3.1 | aceA [b4015] | -
Malate synthase | Acetyl-CoA + Glyoxylate + H2O → Coenzyme A + H+ + L-Malate | cytosol | 2.3.3.9 | aceB [b4014] or glcB [b2976] | -
Malic enzyme (NAD) | L-Malate + Nicotinamide adenine dinucleotide → CO2 + Nicotinamide adenine dinucleotide - reduced + Pyruvate | cytosol | 1.1.1.38, 1.1.1.39 | maeA [b1479] | -
Malic enzyme (NADP) | L-Malate + Nicotinamide adenine dinucleotide phosphate → CO2 + Nicotinamide adenine dinucleotide phosphate - reduced + Pyruvate | cytosol | 1.1.1.40 | maeB [b2463] | -
Inorganic diphosphatase | H2O + Diphosphate → H+ + 2 Phosphate | cytosol | 3.6.1.1 | umpG [b2744] or ppa [b4226] or ppx [b2502] | -
Inorganic triphosphatase | H2O + Inorganic triphosphate → H+ + Phosphate + Diphosphate | cytosol | 3.6.1.25 | ppx [b2502] or umpG [b2744] | -
Phosphoenolpyruvate carboxylase | CO2 + H2O + Phosphoenolpyruvate → H+ + Oxaloacetate + Phosphate | cytosol | 4.1.1.31 | ppc [b3956] | -
Phosphoenolpyruvate carboxykinase | ATP + Oxaloacetate → ADP + CO2 + Phosphoenolpyruvate | cytosol | 4.1.1.49 | pck [b3403] | -

Subsystem: Anaplerotic Reactions